Phenylalanine metabolism in Acinetobacter radioresistens NIPH 2130
Subsystem of AGORA2 Acinetobacter radioresistens NIPH 2130, a genome-scale metabolic model of Acinetobacter radioresistens NIPH 2130, version 2.01. It holds 22 reactions and 23 genes.

- trans-Cinnamate + H+ + NADH + O2 -> cis-3-(3-carboxyethenyl)-3,5-cyclohexadiene-1,2-diol + NAD+ in the cytosol. Cinnamate dioxygenase (EC 1.14.12.19, 1.14.12.-), encoded by g.31202.CDS.1829 or g.31202.CDS.1525. MetaNetX MNXR1169.
- cis-3-(3-carboxyethenyl)-3,5-cyclohexadiene-1,2-diol + NAD+ -> 2,3-dihydroxicinnamic acid + H+ + NADH in the cytosol. 2,3-dihydroxycinnamate dehydrogenase (EC 1.3.1.87), encoded by g.31202.CDS.1779. MetaNetX MNXR1546.
- 2,3-dihydroxicinnamic acid + O2 -> H+ + 2-hydroxy-6-ketononatrienedioate in the cytosol. 2,3-dihydroxycinnamate 1,2-dioxygenase (EC 1.13.11.16), encoded by g.31202.CDS.1850. MetaNetX MNXR1547.
- D-Erythrose 4-phosphate + H2O + Phosphoenolpyruvate -> 2-Dehydro-3-deoxy-D-arabino-heptonate 7-phosphate + phosphate in the cytosol. 3-deoxy-D-arabino-heptulosonate 7-phosphate synthetase (EC 4.1.2.15), encoded by unknown genes and (g.31202.CDS.818 or g.31202.CDS.2168). MetaNetX MNXR1486.
- 2-Dehydro-3-deoxy-D-arabino-heptonate 7-phosphate -> 3-Dehydroquinate + phosphate in the cytosol. 3-dehydroquinate synthase (EC 4.2.3.4), encoded by g.31202.CDS.1271. MetaNetX MNXR1594.
- 3-Dehydroquinate -> 3-Dehydroshikimate + H2O in the cytosol. 3-dehydroquinate dehydratase, irreversible (EC 4.2.1.10), encoded by g.31202.CDS.170. MetaNetX MNXR55233.
- 3-Dehydroshikimate + H+ + NADPH <-> NADP+ + Shikimate in the cytosol. shikimate dehydrogenase (EC 1.1.1.25), encoded by g.31202.CDS.1892. MetaNetX MNXR55917.
- ATP + Shikimate -> ADP + H+ + Shikimate 5-phosphate in the cytosol. shikimate kinase (EC 2.7.1.71), encoded by 1217674.3.1826_1.peg. MetaNetX MNXR4842.
- Phosphoenolpyruvate + Shikimate 5-phosphate <-> 5-O-(1-Carboxyvinyl)-3-phosphoshikimate + phosphate in the cytosol. 3-phosphoshikimate 1-carboxyvinyltransferase (EC 2.5.1.19), encoded by 1217674.3.2630_23_6.peg. MetaNetX MNXR4464.
- 5-O-(1-Carboxyvinyl)-3-phosphoshikimate -> chorismate + phosphate in the cytosol. chorismate synthase (EC 4.2.3.5), encoded by 1217674.3.270.peg. MetaNetX MNXR1160.
- chorismate -> Prephenate in the cytosol. chorismate mutase (EC 5.4.99.5), encoded by 1217674.3.2629_10_13.peg. MetaNetX MNXR1159.
- L-Arogenate + Oxaloacetate <-> L-aspartate + Prephenate in the cytosol. L-arogenate:2-oxoglutarate aminotransferase (EC 2.6.1.57), encoded by 1217674.3.1652_21.peg or 1217674.3.2068_20.peg or 1217674.3.209_16.peg or 1217674.3.223_21.peg. MetaNetX MNXR8691.
- H+ + Prephenate -> CO2 + H2O + keto-phenylpyruvate in the cytosol. prephenate dehydratase (EC 4.2.1.51), encoded by 1217674.3.2629_10_13.peg. MetaNetX MNXR4404.
- 2-Oxoglutarate + L-phenylalanine <-> L-glutamate + keto-phenylpyruvate in the cytosol. Phenylalanine Transaminase (EC 2.6.1.1, 2.6.1.42, 2.6.1.5, 2.6.1.57, 2.6.1.58, 2.6.1.9), encoded by 1217674.3.1652_21.peg or 1217674.3.2068_20.peg or 1217674.3.209_16.peg or 1217674.3.223_21.peg. Rhea 25155; KEGG R00694; MetaNetX MNXR102631.
- O2 + keto-phenylpyruvate -> 2-Hydroxyphenylacetate + CO2 in the cytosol. Phenylpyruvate:Oxygen Oxidoreductase (Hydroxylating, Decarboxylating) (EC 1.13.11.27), encoded by g.31202.CDS.684 or g.31202.CDS.684. Rhea 31110; KEGG R01372; MetaNetX MNXR103126.
- H2O + 2-Oxopent-4-enoate -> 4-Hydroxy-2-oxopentanoate in the cytosol. 2-oxopent-4-enoate hydratase (EC 4.2.1.80), encoded by g.31202.CDS.1376. MetaNetX MNXR69594.
- 4-Hydroxy-2-oxopentanoate -> Acetaldehyde + Pyruvate in the cytosol. 4-hydroxy-2-oxopentanoate aldolase (EC 4.1.3.39), encoded by g.31202.CDS.1168 or g.31202.CDS.1168. MetaNetX MNXR2997.
- ATP + CoA + phenylacetate -> AMP + phenylacetyl-CoA(4-) + Diphosphate in the cytosol. Phenylacetate Coenzyme A Ligase (EC 6.2.1.30), encoded by g.31202.CDS.791. Rhea 20959; KEGG R02539; MetaNetX MNXR102315.
- H+ + L-phenylalanine -> CO2 + 2-phenylethanamine in the cytosol. L-Phenylalanine Carboxy-Lyase (EC 4.1.1.28, 4.1.1.53), encoded by g.31202.CDS.1190. Rhea 19720; KEGG R00699; MetaNetX MNXR102650.
- H+ + NADH + O2 + Phenylpropanoate -> cis-3-(3-carboxyethyl)-3,5-cyclohexadiene-1,2-diol + NAD+ in the cytosol. Phenylpropanoate Dioxygenase (EC 1.14.12.19), encoded by g.31202.CDS.1829 or g.31202.CDS.1525 or (g.31202.CDS.1153 and unknown gene). MetaNetX MNXR4410.
- cis-3-(3-carboxyethyl)-3,5-cyclohexadiene-1,2-diol + NAD+ -> 3-(2,3-Dihydroxyphenyl)propanoate + H+ + NADH in the cytosol. 2,3-dihydroxyphenylpropionate dehydrogenase (EC 1.3.1.87), encoded by g.31202.CDS.1779. MetaNetX MNXR1582.
- 3-(2,3-Dihydroxyphenyl)propanoate + O2 -> H+ + 2-Hydroxy-6-oxonona-2,4-diene-1,9-dioate in the cytosol. 2,3-dihydroxypheylpropionate 1,2-dioxygenase (EC 1.13.11.16), encoded by g.31202.CDS.1850. MetaNetX MNXR75896.

Genes: 1217674.3.2629_10_13.peg, 1217674.3.270.peg, g.31202.CDS.1829, g.31202.CDS.1525, g.31202.CDS.818, g.31202.CDS.2168, g.31202.CDS.1779, g.31202.CDS.1850, g.31202.CDS.1271, g.31202.CDS.170, g.31202.CDS.1168, 1217674.3.1652_21.peg, 1217674.3.2068_20.peg, 1217674.3.209_16.peg, 1217674.3.223_21.peg, g.31202.CDS.1376, g.31202.CDS.791, g.31202.CDS.1190, g.31202.CDS.684, g.31202.CDS.1153, 1217674.3.2630_23_6.peg, g.31202.CDS.1892, 1217674.3.1826_1.peg